One subsystem of iJO1366_curated (dandanvidi/catalytic-rates), a genome-scale metabolic model of Escherichia coli str. K-12 substr. MG1655: 112 reactions and 82 genes.

1. silver transport out via proton antiport
   silver [cytoplasm] + H+ [extracellular] => H+ [cytoplasm] + silver [extracellular]
   Genes: cusC and cusF and cusB and cusA

2. aerobactin reductase
   2 Aerobactin + FADH2 => 2 aerobactin minus Fe3 + FAD + 2 Fe2+ + 2 H+  (cytoplasm)

3. aerobactin secretion (to periplasm)
   aerobactin minus Fe3 [cytoplasm] + H+ [periplasm] => H+ [cytoplasm] + aerobactin minus Fe3 [periplasm]

4. iron (Fe+2) transport out via proton antiport (periplasm)
   Fe2+ [cytoplasm] + H+ [periplasm] => H+ [cytoplasm] + Fe2+ [periplasm]
   Genes: fieF

5. iron (II) transport via ABC system (periplasm)
   ATP [cytoplasm] + H2O [cytoplasm] + Fe2+ [periplasm] => ADP [cytoplasm] + Fe2+ [cytoplasm] + H+ [cytoplasm] + Phosphate [cytoplasm]
   Genes: feoB

6. iron (II) transport in via proton symport (periplasm)
   Fe2+ [periplasm] + H+ [periplasm] => Fe2+ [cytoplasm] + H+ [cytoplasm]
   Genes: mntH

7. iron (+2) transport in via permease (no H+)
   Fe2+ [periplasm] => Fe2+ [cytoplasm]
   Genes: zupT

8. ferroxidase, EC 1.16.3.1
   4 Fe2+ + 4 H+ + O2 => 4 Fe3+ + 2 H2O  (periplasm)
   Genes: cueO

9. iron (III) transport via ABC system (periplasm to cytoplasm), EC 3.6.3.30
   ATP [cytoplasm] + H2O [cytoplasm] + Fe3+ [periplasm] => ADP [cytoplasm] + Fe3+ [cytoplasm] + H+ [cytoplasm] + Phosphate [cytoplasm]

10. aerobactin reductase
   2 Aerobactin + Reduced FMN => 2 aerobactin minus Fe3 + 2 Fe2+ + FMN + 2 H+  (cytoplasm)

11. aerobactin reductase
   2 Aerobactin + Reduced riboflavin => 2 aerobactin minus Fe3 + 2 Fe2+ + 2 H+ + Riboflavin  (cytoplasm)

12. aerobactin Fe-loading reaction (spontaneous)
   aerobactin minus Fe3 + Fe3+ => Aerobactin  (extracellular)
   Genes: none (spontaneous)

13. calcium (Ca+2) transport out via proton antiport (periplasm)
   Calcium [cytoplasm] + H+ [periplasm] => H+ [cytoplasm] + Calcium [periplasm]
   Genes: chaA

14. calcium / sodium antiporter (1:1)
   Calcium [cytoplasm] + Sodium [periplasm] <=> Sodium [cytoplasm] + Calcium [periplasm]
   Genes: yrbG

15. chloride transport out via proton antiport (2:1) (periplasm)
   H+ [cytoplasm] + 2 Chloride [periplasm] => 2 Chloride [cytoplasm] + H+ [periplasm]
   Genes: clcA or clcB

16. coprogen(Fe(III)) reductase
   2 coprogen + FADH2 => 2 coprogen unloaded (no Fe(III)) + FAD + 2 Fe2+ + 2 H+  (cytoplasm)

17. coprogen unloaded secretion
   coprogen unloaded (no Fe(III)) [cytoplasm] + H+ [periplasm] => H+ [cytoplasm] + coprogen unloaded (no Fe(III)) [periplasm]

18. coprogen unloaded secretion (extracellular)
   coprogen unloaded (no Fe(III)) [periplasm] + H+ [periplasm] => H+ [cytoplasm] + coprogen unloaded (no Fe(III)) [extracellular]

19. coprogen Fe-loading reaction (spontaneaous)
   coprogen unloaded (no Fe(III)) + Fe3+ => coprogen  (extracellular)
   Genes: none (spontaneous)

20. coprogen(Fe(III)) reductase
   2 coprogen + Reduced FMN => 2 coprogen unloaded (no Fe(III)) + 2 Fe2+ + FMN + 2 H+  (cytoplasm)

21. coprogen(Fe(III)) reductase
   2 coprogen + Reduced riboflavin => 2 coprogen unloaded (no Fe(III)) + 2 Fe2+ + 2 H+ + Riboflavin  (cytoplasm)

22. Copper (Cu +1) ABC transporter (periplasm), EC 3.6.3.54
   ATP [cytoplasm] + Cu+ [cytoplasm] + H2O [cytoplasm] => ADP [cytoplasm] + H+ [cytoplasm] + Phosphate [cytoplasm] + Cu+ [periplasm]
   Genes: copA

23. Cuprous Oxidase (Cu+1), EC 1.16.3
   4 Cu+ + 4 H+ + O2 => 4 Cu2+ + 2 H2O  (periplasm)
   Genes: cueO

24. copper transport in via permease (no H+)
   Cu2+ [periplasm] => Cu2+ [cytoplasm]
   Genes: zupT

25. Copper (Cu+2) ABC transporter (periplasm), EC 3.6.3, 3.6.3.4
   ATP [cytoplasm] + Cu2+ [cytoplasm] + H2O [cytoplasm] => ADP [cytoplasm] + H+ [cytoplasm] + Phosphate [cytoplasm] + Cu2+ [periplasm]
   Genes: zntA

26. Cyanide sulfurtransferase (periplasmic), EC 2.8.1.1
   Hydrogen cyanide + Thiosulfate => H+ + Sulfite + Thiocyanate  (periplasm)
   Genes: pspE

27. FMNH2-dependent monooxygenase, EC 1.14.14.5
   Reduced FMN + Isethionic acid + O2 => FMN + Glycolaldehyde + H+ + H2O + Sulfite  (cytoplasm)
   Genes: ssuD

28. FMNH2-dependent monooxygenase (methanesulfonate), EC 1.14.14.34, 1.14.14.5, 1.14.14.
   Reduced FMN + methanesulfonate + O2 => Formaldehyde + FMN + H+ + H2O + Sulfite  (cytoplasm)
   Genes: ssuD

29. FMNH2-dependent monooxygenase (ethanesulfonate)
   ethanesulfonate + Reduced FMN + O2 => Acetaldehyde + FMN + H+ + H2O + Sulfite  (cytoplasm)
   Genes: ssuD

30. FMNH2-dependent monooxygenase (butanesulfonate), EC 1.14.14.5
   butanesulfonate + Reduced FMN + O2 => Butanal + FMN + H+ + H2O + Sulfite  (cytoplasm)
   Genes: ssuD

31. FMNH2-dependent monooxygenase (sulfoacetate)
   Reduced FMN + O2 + sulfoacetate => FMN + Glyoxylate + H+ + H2O + Sulfite  (cytoplasm)
   Genes: ssuD

32. iron transport from ferric-dicitrate via ABC system (periplasm)
   ATP [cytoplasm] + H2O [cytoplasm] + Fe(III)dicitrate [periplasm] => ADP [cytoplasm] + 2 Citrate [cytoplasm] + Fe3+ [cytoplasm] + H+ [cytoplasm] + Phosphate [cytoplasm]
   Genes: fecB and fecC and fecD and fecE

33. ferric 2,3-dihydroxybenzoylserine transport via ABC system (periplasm)
   ATP [cytoplasm] + H2O [cytoplasm] + ferric 2,3-dihydroxybenzoylserine [periplasm] => ADP [cytoplasm] + ferric 2,3-dihydroxybenzoylserine [cytoplasm] + H+ [cytoplasm] + Phosphate [cytoplasm]
   Genes: fepB and fepC and fepD and fepG

34. release of Fe(III) from ferric 2,3-dihydroxybenzoylserine
   ferric 2,3-dihydroxybenzoylserine => 2,3-dihydroxybenzoylserine + Fe3+  (cytoplasm)

35. ferric-dicitrate transport via ABC system (periplasm)
   ATP [cytoplasm] + H2O [cytoplasm] + Fe(III)hydroxamate [periplasm] => ADP [cytoplasm] + Fe(III)hydroxamate [cytoplasm] + H+ [cytoplasm] + Phosphate [cytoplasm]
   Genes: fhuB and fhuC and fhuD

36. Fe(III)hydroxamate reductase
   FADH2 + 2 Fe(III)hydroxamate => FAD + 2 Fe2+ + 2 Fe(III)hydoxamate, unloaded + 2 H+  (cytoplasm)

37. Fe(III)hydroxamate unloaded secretion
   Fe(III)hydoxamate, unloaded [cytoplasm] + H+ [periplasm] => H+ [cytoplasm] + Fe(III)hydoxamate, unloaded [periplasm]

38. Fe(III)hydroxamate unloaded secretion (extracellular)
   Fe(III)hydoxamate, unloaded [periplasm] + H+ [periplasm] => H+ [cytoplasm] + Fe(III)hydoxamate, unloaded [extracellular]

39. Fe(III) hydroxamate Fe-loading reaction (spontaneaous)
   Fe3+ + Fe(III)hydoxamate, unloaded => Fe(III)hydroxamate  (extracellular)
   Genes: none (spontaneous)

40. Fe(III)hydroxamate reductase
   2 Fe(III)hydroxamate + Reduced FMN => 2 Fe2+ + 2 Fe(III)hydoxamate, unloaded + FMN + 2 H+  (cytoplasm)

41. Fe(III)hydroxamate reductase
   2 Fe(III)hydroxamate + Reduced riboflavin => 2 Fe2+ + 2 Fe(III)hydoxamate, unloaded + 2 H+ + Riboflavin  (cytoplasm)

42. ferrichrome transport via ABC system (periplasm), EC 3.6.3.34
   ATP [cytoplasm] + H2O [cytoplasm] + Ferrichrome [periplasm] => ADP [cytoplasm] + Ferrichrome [cytoplasm] + H+ [cytoplasm] + Phosphate [cytoplasm]
   Genes: fhuB and fhuC and fhuD

43. Ferrichrome reductase
   FADH2 + 2 Ferrichrome => FAD + 2 Fe2+ + 2 Ferrichrome minus Fe(III) + 2 H+  (cytoplasm)

44. ferrichrome (minus Fe) secretion (to periplasm)
   Ferrichrome minus Fe(III) [cytoplasm] + H+ [periplasm] => H+ [cytoplasm] + Ferrichrome minus Fe(III) [periplasm]

45. ferrichrome (minus Fe) secretion (to extracellular)
   Ferrichrome minus Fe(III) [periplasm] + H+ [periplasm] => H+ [cytoplasm] + Ferrichrome minus Fe(III) [extracellular]

46. ferrichrome Fe(III)-loading reaction (spontaneous)
   Fe3+ + Ferrichrome minus Fe(III) => Ferrichrome  (extracellular)
   Genes: none (spontaneous)

47. Ferrichrome reductase
   2 Ferrichrome + Reduced FMN => 2 Fe2+ + 2 Ferrichrome minus Fe(III) + FMN + 2 H+  (cytoplasm)

48. Ferrichrome reductase
   2 Ferrichrome + Reduced riboflavin => 2 Fe2+ + 2 Ferrichrome minus Fe(III) + 2 H+ + Riboflavin  (cytoplasm)

49. Fe-enterobactin transport via ABC system (periplasm), EC 3.6.3.34
   ATP [cytoplasm] + H2O [cytoplasm] + Fe-enterobactin [periplasm] => ADP [cytoplasm] + Fe-enterobactin [cytoplasm] + H+ [cytoplasm] + Phosphate [cytoplasm]
   Genes: fepB and fepC and fepD and fepG

50. Enterochelin Esterase (Fe containing)
   Fe-enterobactin + 3 H2O => 3 2,3-dihydroxybenzoylserine + Fe3+ + 3 H+  (cytoplasm)
   Genes: fes

51. Fe-enterobactin reduction (Fe(III)-unloading)
   FADH2 + 2 Fe-enterobactin => 2 Enterochelin + FAD + 2 Fe2+ + 2 H+  (cytoplasm)

52. Enterochelin Esterase, EC 3.1.1
   Enterochelin + 3 H2O => 3 2,3-dihydroxybenzoylserine + 3 H+  (cytoplasm)
   Genes: fes

53. Fe-enterobactin reduction (Fe(III)-unloading)
   2 Fe-enterobactin + Reduced FMN => 2 Enterochelin + 2 Fe2+ + FMN + 2 H+  (cytoplasm)

54. Fe-enterobactin reduction (Fe(III)-unloading)
   2 Fe-enterobactin + Reduced riboflavin => 2 Enterochelin + 2 Fe2+ + 2 H+ + Riboflavin  (cytoplasm)

55. enterochelin transport (secretion periplasm)
   Enterochelin [periplasm] + H+ [periplasm] => H+ [cytoplasm] + Enterochelin [extracellular]
   Genes: tolC

56. enterobactin Fe(III) binding (spontaneous)
   Enterochelin + Fe3+ => Fe-enterobactin  (extracellular)
   Genes: none (spontaneous)

57. ferroxamine transport via ABC system (periplasm)
   ATP [cytoplasm] + H2O [cytoplasm] + ferroxamine [periplasm] => ADP [cytoplasm] + ferroxamine [cytoplasm] + H+ [cytoplasm] + Phosphate [cytoplasm]
   Genes: fhuB and fhuC and fhuD

58. ferroxamine reductase
   FADH2 + 2 ferroxamine => FAD + 2 Fe2+ + 2 ferroxamine minus Fe(3) + 2 H+  (cytoplasm)
   Genes: fhuF

59. ferroxamine (minus Fe3) secretion (to periplasm)
   ferroxamine minus Fe(3) [cytoplasm] + H+ [periplasm] => H+ [cytoplasm] + ferroxamine minus Fe(3) [periplasm]

60. ferroxamine (minus Fe3) secretion (to extracellular)
   ferroxamine minus Fe(3) [periplasm] + H+ [periplasm] => H+ [cytoplasm] + ferroxamine minus Fe(3) [extracellular]

61. ferroxamine Fe3-loading reaction (spontaneous)
   Fe3+ + ferroxamine minus Fe(3) => ferroxamine  (extracellular)
   Genes: none (spontaneous)

62. ferroxamine reductase
   2 ferroxamine + Reduced FMN => 2 Fe2+ + 2 ferroxamine minus Fe(3) + FMN + 2 H+  (cytoplasm)
   Genes: fhuF

63. ferroxamine reductase
   2 ferroxamine + Reduced riboflavin => 2 Fe2+ + 2 ferroxamine minus Fe(3) + 2 H+ + Riboflavin  (cytoplasm)
   Genes: fhuF

64. Hydrogen sulfide oxidation
   Hydrogen sulfide + 2 O2 => 2 H+ + Sulfate  (cytoplasm)

65. Mercury (Hg+2) ABC transporter (periplasm)
   ATP [cytoplasm] + H2O [cytoplasm] + Hg2+ [cytoplasm] => ADP [cytoplasm] + H+ [cytoplasm] + Phosphate [cytoplasm] + Hg2+ [periplasm]
   Genes: zntA

66. mercury (Hg+2) transport out via proton antiport (periplasm)
   Hg2+ [cytoplasm] + H+ [periplasm] => H+ [cytoplasm] + Hg2+ [periplasm]
   Genes: fieF

67. magnesium (Mg+2) transport in/out via proton antiport (periplasm)
   2 H+ [cytoplasm] + magnesium [periplasm] <=> magnesium [cytoplasm] + 2 H+ [periplasm]

68. magnesium (+2) transport in via diffusion
   magnesium [periplasm] => magnesium [cytoplasm]
   Genes: corA

69. Magnesium (Mg+2) ABC transporter (ubtake, periplasm), EC 3.6.3.2
   ATP [cytoplasm] + H2O [cytoplasm] + magnesium [periplasm] => ADP [cytoplasm] + H+ [cytoplasm] + magnesium [cytoplasm] + Phosphate [cytoplasm]
   Genes: mgtA

70. molybdate transport via ABC system (periplasm), EC 3.6.3.29
   ATP [cytoplasm] + H2O [cytoplasm] + Molybdate [periplasm] => ADP [cytoplasm] + H+ [cytoplasm] + Molybdate [cytoplasm] + Phosphate [cytoplasm]
   Genes: (modA and modB and modC) or (cysA and cysU and cysW and sbp) or (cysA and cysP and cysU and cysW)

71. nitrious oxide transport (diffusion)
   Nitrous oxide [periplasm] <=> Nitrous oxide [cytoplasm]
   Genes: none (spontaneous)

72. sodium proton antiporter (H:NA is 1.5) (periplasm)
   2 Sodium [cytoplasm] + 3 H+ [periplasm] => 3 H+ [cytoplasm] + 2 Sodium [periplasm]
   Genes: nhaB

73. sodium proton antiporter (H:NA is 2) (periplasm)
   Sodium [cytoplasm] + 2 H+ [periplasm] => 2 H+ [cytoplasm] + Sodium [periplasm]
   Genes: nhaA

74. sodium transport out via proton antiport (cytoplasm to periplasm)
   Sodium [cytoplasm] + H+ [periplasm] => H+ [cytoplasm] + Sodium [periplasm]
   Genes: mdfA or chaA

75. ammonia reversible transport (periplasm)
   Ammonium [periplasm] <=> Ammonium [cytoplasm]
   Genes: amtB (can also be spontaneous)

76. NO transport (diffusion)
   Nitric oxide [periplasm] <=> Nitric oxide [cytoplasm]
   Genes: none (spontaneous)

77. o2 transport via diffusion (periplasm)
   O2 [periplasm] <=> O2 [cytoplasm]
   Genes: none (spontaneous)

78. phosphate reversible transport via symport (periplasm)
   H+ [periplasm] + Phosphate [periplasm] <=> H+ [cytoplasm] + Phosphate [cytoplasm]
   Genes: pitB or pitA

79. phosphate transport via ABC system (uptake, periplasm), EC 3.6.3.27
   ATP [cytoplasm] + H2O [cytoplasm] + Phosphate [periplasm] => ADP [cytoplasm] + H+ [cytoplasm] + 2 Phosphate [cytoplasm]
   Genes: pstA and pstB and pstC and pstS

80. selenate transport via proton symport (periplasm)
   2 H+ [periplasm] + Selenate [periplasm] => 2 H+ [cytoplasm] + Selenate [cytoplasm]
   Genes: cysA and cysP and cysU and cysW

81. selenate reductase
   Menaquinol 8 + Selenate => H2O + Menaquinone 8 + selenite  (cytoplasm)
   Genes: ynfE and ynfF and ynfG and ynfH

82. selenate glutathione reductase
   4 Reduced glutathione + 2 H+ + selenite => Selenodiglutathione + Oxidized glutathione + 3 H2O  (cytoplasm)

83. selenate glutathione reductase II
   Selenodiglutathione + H+ + NADPH => Glutathiolselenolate + Reduced glutathione + NADP+  (cytoplasm)

84. selenate glutathione reductase III
   Glutathiolselenolate + NADPH => Reduced glutathione + NADP+ + Selenide  (cytoplasm)

85. arsenate reductase, EC 1.20.4.1
   arsenate + 2 Reduced glutathione => arsenite + Oxidized glutathione + H2O  (cytoplasm)
   Genes: arsC and grxB

86. selenite transport via proton symport (periplasm)
   H+ [periplasm] + selenite [periplasm] => H+ [cytoplasm] + selenite [cytoplasm]
   Genes: cysA and cysP and cysU and cysW

87. SO2 transport via diffusion (periplasm)
   sulfur dioxide [periplasm] <=> sulfur dioxide [cytoplasm]
   Genes: none (spontaneous)

88. sulfate transport in via proton symport (periplasm to cytoplasm)
   H+ [periplasm] + Sulfate [periplasm] => H+ [cytoplasm] + Sulfate [cytoplasm]
   Genes: dauA

89. sulfate transport via ABC system (periplasm), EC 3.6.3.25
   ATP [cytoplasm] + H2O [cytoplasm] + Sulfate [periplasm] => ADP [cytoplasm] + H+ [cytoplasm] + Phosphate [cytoplasm] + Sulfate [cytoplasm]
   Genes: (cysA and cysP and cysU and cysW) or (modA and modB and modC) or (cysA and cysU and cysW and sbp)

90. thiosulfate transport via ABC system (periplasm), EC 3.6.3.25
   ATP [cytoplasm] + H2O [cytoplasm] + Thiosulfate [periplasm] => ADP [cytoplasm] + H+ [cytoplasm] + Phosphate [cytoplasm] + Thiosulfate [cytoplasm]
   Genes: (cysA and cysP and cysU and cysW) or (cysA and cysU and cysW and sbp)

91. tungstate transport via ABC system (periplasm), EC 3.6.3.55
   ATP [cytoplasm] + H2O [cytoplasm] + tungstate [periplasm] => ADP [cytoplasm] + H+ [cytoplasm] + Phosphate [cytoplasm] + tungstate [cytoplasm]
   Genes: modA and modB and modC

92. Cadmium (Cd+2) ABC transporter (periplasm), EC 3.6.3.3, 3.6.3.46
   ATP [cytoplasm] + Cadmium [cytoplasm] + H2O [cytoplasm] => ADP [cytoplasm] + H+ [cytoplasm] + Phosphate [cytoplasm] + Cadmium [periplasm]
   Genes: zntA

93. cadmium (+2) transport in via permease (no H+)
   Cadmium [periplasm] => Cadmium [cytoplasm]
   Genes: zupT

94. cadmium (Cd+2) transport out via proton antiport (periplasm)
   Cadmium [cytoplasm] + H+ [periplasm] => H+ [cytoplasm] + Cadmium [periplasm]
   Genes: fieF or zitB

95. Cobalt (Co+2) ABC transporter (periplasm)
   ATP [cytoplasm] + Co2+ [cytoplasm] + H2O [cytoplasm] => ADP [cytoplasm] + H+ [cytoplasm] + Phosphate [cytoplasm] + Co2+ [periplasm]
   Genes: zntA

96. cobalt transport in via permease (no H+)
   Co2+ [periplasm] => Co2+ [cytoplasm]
   Genes: zupT or corA

97. cobalt (Co+2) transport out via proton antiport (periplasm)
   Co2+ [cytoplasm] + H+ [periplasm] => H+ [cytoplasm] + Co2+ [periplasm]
   Genes: zitB or fieF

98. Potassium ABC transporter (periplasm), EC 3.6.3.10, 3.6.3.12
   ATP [cytoplasm] + H2O [cytoplasm] + potassium [periplasm] => ADP [cytoplasm] + H+ [cytoplasm] + potassium [cytoplasm] + Phosphate [cytoplasm]
   Genes: (kdpA and kdpB and kdpC) or (kdpA and kdpB and kdpC and kdpF)

99. potassium transport out via proton antiport (periplasm)
   potassium [cytoplasm] + H+ [periplasm] => H+ [cytoplasm] + potassium [periplasm]
   Genes: chaA or mdfA or kefB or kefC

100. potassium transport in via proton symport (periplasm)
   H+ [periplasm] + potassium [periplasm] => H+ [cytoplasm] + potassium [cytoplasm]
   Genes: (sapD and trkA and trkH) or kch or (sapD and trkA and trkG) or kup

101. manganese (Mn+2) transport out via proton antiport (periplasm)
   Mn2+ [cytoplasm] + H+ [periplasm] => H+ [cytoplasm] + Mn2+ [periplasm]
   Genes: fieF or zitB

102. manganese transport in via permease (no H+)
   Mn2+ [periplasm] => Mn2+ [cytoplasm]
   Genes: zupT

103. Nickle (Ni+2) ABC transporter (periplasm), EC 3.6.3.24
   ATP [cytoplasm] + H2O [cytoplasm] + nickel [cytoplasm] => ADP [cytoplasm] + H+ [cytoplasm] + Phosphate [cytoplasm] + nickel [periplasm]
   Genes: zntA

104. nickel (+2) transport in via permease (no H+)
   nickel [periplasm] => nickel [cytoplasm]
   Genes: corA

105. nickle (Ni+2) transport out via proton antiport (periplasm)
   nickel [cytoplasm] + H+ [periplasm] => H+ [cytoplasm] + nickel [periplasm]
   Genes: fieF or zitB

106. nickel transport via ABC system (uptake, periplasm), EC 3.6.3.24
   ATP [cytoplasm] + H2O [cytoplasm] + nickel [periplasm] => ADP [cytoplasm] + H+ [cytoplasm] + nickel [cytoplasm] + Phosphate [cytoplasm]
   Genes: (nikA and nikB and nikC and nikD and nikE) or mgtA

107. nitrite transport in via proton symport, reversible (periplasm)
   H+ [periplasm] + Nitrite [periplasm] <=> H+ [cytoplasm] + Nitrite [cytoplasm]
   Genes: nirC or narK

108. nitrate transport in via nitrite antiport (periplasm)
   Nitrite [cytoplasm] + Nitrate [periplasm] => Nitrate [cytoplasm] + Nitrite [periplasm]
   Genes: narK or narU

109. Zinc (Zn+2) ABC transporter, efflux (periplasm), EC 3.6.3.5
   ATP [cytoplasm] + H2O [cytoplasm] + Zinc [cytoplasm] => ADP [cytoplasm] + H+ [cytoplasm] + Phosphate [cytoplasm] + Zinc [periplasm]
   Genes: zntA

110. zinc transport in via permease (no H+)
   Zinc [periplasm] => Zinc [cytoplasm]
   Genes: zupT

111. zinc (Zn+2) transport out via proton antiport (periplasm)
   Zinc [cytoplasm] + H+ [periplasm] => H+ [cytoplasm] + Zinc [periplasm]
   Genes: fieF or zitB

112. zinc (Zn+2) transport via ABC system (periplasm), EC 3.6.3.5
   ATP [cytoplasm] + H2O [cytoplasm] + Zinc [periplasm] => ADP [cytoplasm] + H+ [cytoplasm] + Phosphate [cytoplasm] + Zinc [cytoplasm]
   Genes: znuA and znuB and znuC

Subsystem: Inorganic Ion Transport and Metabolism